A KEGG organism pathway
Organism: Staphylococcus aureus subsp. aureus ED133 (Prokaryotes > Bacteria > Bacilli > Staphylococcus)
Genes are placed on KEGG's reference pathway by orthology. The organism may not use every step.

[Reaction sequence 1]
1) alpha-D-Glucose => alpha-D-Glucose 6-phosphate. ATP + alpha-D-Glucose <=> ADP + alpha-D-Glucose 6-phosphate (R01786, EC 2.7.1.2). Catalysed by glucokinase: SAOV_1547.
2) alpha-D-Glucose 6-phosphate <=> D-Fructose 6-phosphate (R13199, EC 5.3.1.9). Catalysed by glucose-6-phosphate isomerase: SAOV_0908.
3) D-Fructose 6-phosphate => D-Fructose 1,6-bisphosphate. ATP + D-Fructose 6-phosphate <=> ADP + D-Fructose 1,6-bisphosphate (R00756, EC 2.7.1.11). Catalysed by 6-phosphofructokinase 1: pfkA (SAOV_1686).
4) D-Fructose 1,6-bisphosphate <=> Glycerone phosphate + D-Glyceraldehyde 3-phosphate (R01068, EC 4.1.2.13). Catalysed by fructose-bisphosphate aldolase, class I: SAOV_2650; fructose-bisphosphate aldolase, class II: SAOV_2166c.
5) Glycerone phosphate <=> D-Glyceraldehyde 3-phosphate. D-Glyceraldehyde 3-phosphate <=> Glycerone phosphate (R01015, EC 5.3.1.1). Catalysed by triosephosphate isomerase (TIM): SAOV_0816.
6) D-Glyceraldehyde 3-phosphate <=> 3-Phospho-D-glyceroyl phosphate. D-Glyceraldehyde 3-phosphate + Orthophosphate + NAD+ <=> 3-Phospho-D-glyceroyl phosphate + NADH + H+ (R01061, EC 1.2.1.12, 1.2.1.59). Catalysed by glyceraldehyde 3-phosphate dehydrogenase (phosphorylating): SAOV_0814; glyceraldehyde-3-phosphate dehydrogenase (NAD(P)+) (phosphorylating): gap_1 (SAOV_1675). Alternatively: D-Glyceraldehyde 3-phosphate + Orthophosphate + NADP+ <=> 3-Phospho-D-glyceroyl phosphate + NADPH + H+ (R01063, EC 1.2.1.59). Catalysed by glyceraldehyde-3-phosphate dehydrogenase (NAD(P)+) (phosphorylating): gap_1.
7) 3-Phospho-D-glyceroyl phosphate <=> 3-Phospho-D-glycerate. ATP + 3-Phospho-D-glycerate <=> ADP + 3-Phospho-D-glyceroyl phosphate (R01512, EC 2.7.2.3). Catalysed by phosphoglycerate kinase: SAOV_0815.
8) 3-Phospho-D-glycerate <=> 2-Phospho-D-glycerate. 2-Phospho-D-glycerate <=> 3-Phospho-D-glycerate (R01518, EC 5.4.2.11, 5.4.2.12). Catalysed by 2,3-bisphosphoglycerate-dependent phosphoglycerate mutase: SAOV_0399, SAOV_2463c; 2,3-bisphosphoglycerate-independent phosphoglycerate mutase: SAOV_0817.
9) 2-Phospho-D-glycerate <=> Phosphoenolpyruvate. 2-Phospho-D-glycerate <=> Phosphoenolpyruvate + H2O (R00658, EC 4.2.1.11). Catalysed by enolase 1/2/3: SAOV_0818.
10) Phosphoenolpyruvate => Pyruvate. ATP + Pyruvate <=> ADP + Phosphoenolpyruvate (R00200, EC 2.7.1.40). Catalysed by pyruvate kinase: pyk (SAOV_1685).

[Reaction sequence 2]
1) Oxaloacetate => Phosphoenolpyruvate. ATP + Oxaloacetate <=> ADP + Phosphoenolpyruvate + CO2 (R00341, EC 4.1.1.49). Catalysed by phosphoenolpyruvate carboxykinase (ATP): SAOV_1772.
2) Phosphoenolpyruvate <=> 2-Phospho-D-glycerate. Reaction R00658 (SAOV_0818), as in step 9 of reaction sequence 1.
3) 2-Phospho-D-glycerate <=> 3-Phospho-D-glycerate. Reaction R01518 (SAOV_0399, SAOV_2463c, SAOV_0817), as in step 8 of reaction sequence 1.
4) 3-Phospho-D-glycerate <=> 3-Phospho-D-glyceroyl phosphate. Reaction R01512 (SAOV_0815), as in step 7 of reaction sequence 1.
5) 3-Phospho-D-glyceroyl phosphate <=> D-Glyceraldehyde 3-phosphate. Reaction R01061 (SAOV_0814, gap_1), as in step 6 of reaction sequence 1. Alternatively: Reaction R01063 (gap_1), as in step 6 of reaction sequence 1.
6) D-Glyceraldehyde 3-phosphate <=> Glycerone phosphate. Reaction R01015 (SAOV_0816), as in step 5 of reaction sequence 1.
7) Glycerone phosphate + D-Glyceraldehyde 3-phosphate <=> D-Fructose 1,6-bisphosphate. Reaction R01068 (SAOV_2650, SAOV_2166c), as in step 4 of reaction sequence 1.
8) D-Fructose 1,6-bisphosphate => D-Fructose 6-phosphate. D-Fructose 1,6-bisphosphate + H2O <=> D-Fructose 6-phosphate + Orthophosphate (R00762, EC 3.1.3.11). Catalysed by fructose-1,6-bisphosphatase III: SAOV_2560.

[Reaction sequence 3]
1) Pyruvate + Thiamin diphosphate => 2-(alpha-Hydroxyethyl)thiamine diphosphate. Pyruvate + Thiamin diphosphate <=> 2-(alpha-Hydroxyethyl)thiamine diphosphate + CO2 (R00014, EC 1.2.4.1). Catalysed by pyruvate dehydrogenase E1 component subunit alpha: SAOV_1037; pyruvate dehydrogenase E1 component subunit beta: SAOV_1038.
2) 2-(alpha-Hydroxyethyl)thiamine diphosphate + Enzyme N6-(lipoyl)lysine <=> [Dihydrolipoyllysine-residue acetyltransferase] S-acetyldihydrolipoyllysine + Thiamin diphosphate (R03270, EC 1.2.4.1). Catalysed by pyruvate dehydrogenase E1 component subunit alpha: SAOV_1037; pyruvate dehydrogenase E1 component subunit beta: SAOV_1038.
3) [Dihydrolipoyllysine-residue acetyltransferase] S-acetyldihydrolipoyllysine <=> Acetyl-CoA + Enzyme N6-(dihydrolipoyl)lysine. Acetyl-CoA + Enzyme N6-(dihydrolipoyl)lysine <=> CoA + [Dihydrolipoyllysine-residue acetyltransferase] S-acetyldihydrolipoyllysine (R02569, EC 2.3.1.12). Catalysed by pyruvate dehydrogenase E2 component (dihydrolipoyllysine-residue acetyltransferase): SAOV_1039.
Alternative to steps 1-3: Pyruvate => Acetyl-CoA. Pyruvate + CoA + NAD+ <=> Acetyl-CoA + CO2 + NADH + H+ (R00209, EC 1.2.1.104). Catalysed by pyruvate dehydrogenase E1 component subunit alpha: SAOV_1037; pyruvate dehydrogenase E1 component subunit beta: SAOV_1038; dihydrolipoyl dehydrogenase: SAOV_1040, lpdA (SAOV_1519); pyruvate dehydrogenase E2 component (dihydrolipoyllysine-residue acetyltransferase): SAOV_1039. Alternatively: 2 Reduced ferredoxin + Acetyl-CoA + CO2 + 2 H+ <=> 2 Oxidized ferredoxin + Pyruvate + CoA (R01196, EC 1.2.7.11). Catalysed by 2-oxoglutarate/2-oxoacid ferredoxin oxidoreductase subunit alpha: SAOV_1291; 2-oxoglutarate/2-oxoacid ferredoxin oxidoreductase subunit beta: SAOV_1292.
4) Enzyme N6-(dihydrolipoyl)lysine <=> Enzyme N6-(lipoyl)lysine. Enzyme N6-(dihydrolipoyl)lysine + NAD+ <=> Enzyme N6-(lipoyl)lysine + NADH + H+ (R07618, EC 1.8.1.4). Catalysed by dihydrolipoyl dehydrogenase: SAOV_1040, lpdA.

[Further reactions]
alpha-D-Glucose <=> beta-D-Glucose (R01602, EC 5.1.3.3). Catalysed by aldose 1-epimerase: SAOV_2379c.
beta-D-Glucose => beta-D-Glucose 6-phosphate. ATP + beta-D-Glucose <=> ADP + beta-D-Glucose 6-phosphate (R01600, EC 2.7.1.2). Catalysed by glucokinase: SAOV_1547.
alpha-D-Glucose 6-phosphate <=> beta-D-Glucose 6-phosphate (R02739, EC 5.3.1.9). Catalysed by glucose-6-phosphate isomerase: SAOV_0908.
alpha-D-Glucose 6-phosphate <=> beta-D-Fructose 6-phosphate (R02740, EC 5.3.1.9). Catalysed by glucose-6-phosphate isomerase: SAOV_0908.
Acetate => Acetyl-CoA. ATP + Acetate + CoA <=> AMP + Diphosphate + Acetyl-CoA (R00235, EC 6.2.1.1). Catalysed by acetyl-CoA synthetase: SAOV_1719, SAOV_2653c.
Acetaldehyde <=> Acetate. Acetaldehyde + NAD+ + H2O <=> Acetate + NADH + H+ (R00710, EC 1.2.1.3). Catalysed by aldehyde dehydrogenase (NAD+): aldA1 (SAOV_0114), SAOV_2163c.
(S)-Lactate <=> Pyruvate. (S)-Lactate + NAD+ <=> Pyruvate + NADH + H+ (R00703, EC 1.1.1.27). Catalysed by L-lactate dehydrogenase: ldh1 (SAOV_0178), SAOV_2646c.
Ethanol <=> Acetaldehyde. Ethanol + NAD+ <=> Acetaldehyde + NADH + H+ (R00754, EC 1.1.1.1). Catalysed by acetaldehyde dehydrogenase / alcohol dehydrogenase: SAOV_0095; alcohol dehydrogenase, propanol-preferring: SAOV_0640.
D-Glucose 1-phosphate <=> alpha-D-Glucose 6-phosphate (R00959, EC 5.4.2.2). Catalysed by phosphoglucomutase: SAOV_2537.
D-Glucose => alpha-D-Glucose 6-phosphate. Protein N(pi)-phospho-L-histidine + D-Glucose <=> Protein histidine + alpha-D-Glucose 6-phosphate (R02738, EC 2.7.1.199). Catalysed by sugar PTS system EIIA component: SAOV_1431c; maltose/glucose PTS system EIICB component: SAOV_0180; glucose PTS system EIICBA or EIICB component: SAOV_0134, SAOV_2582c.
Salicin => Salicin 6-phosphate. Protein N(pi)-phospho-L-histidine + Salicin <=> Protein histidine + Salicin 6-phosphate (R04394, EC 2.7.1.-). Catalysed by sugar PTS system EIIA component: SAOV_1431c.
Salicin 6-phosphate => beta-D-Glucose 6-phosphate. Salicin 6-phosphate + H2O <=> Salicyl alcohol + beta-D-Glucose 6-phosphate (R05134, EC 3.2.1.86). Catalysed by 6-phospho-beta-glucosidase: SAOV_0207.
Arbutin => Arbutin 6-phosphate. Protein N(pi)-phospho-L-histidine + Arbutin <=> Protein histidine + Arbutin 6-phosphate (R05132, EC 2.7.1.-). Catalysed by sugar PTS system EIIA component: SAOV_1431c.
Arbutin 6-phosphate => beta-D-Glucose 6-phosphate. Arbutin 6-phosphate + H2O <=> Hydroquinone + beta-D-Glucose 6-phosphate (R05133, EC 3.2.1.86). Catalysed by 6-phospho-beta-glucosidase: SAOV_0207.

[Compounds on the reference map, across all species]
Pyruvate; Acetyl-CoA; D-Glucose; Acetate; Oxaloacetate; Thiamin diphosphate; Phosphoenolpyruvate; Acetaldehyde; D-Fructose 6-phosphate; D-Glucose 1-phosphate; Glycerone phosphate; D-Glyceraldehyde 3-phosphate; (S)-Lactate; 3-Phospho-D-glycerate; beta-D-Glucose; 3-Phospho-D-glyceroyl phosphate; alpha-D-Glucose; D-Fructose 1,6-bisphosphate; Ethanol; 2-Phospho-D-glycerate; alpha-D-Glucose 6-phosphate; 2,3-Bisphospho-D-glycerate; beta-D-Glucose 6-phosphate; Salicin; 2-(alpha-Hydroxyethyl)thiamine diphosphate; Arbutin; Arbutin 6-phosphate; Salicin 6-phosphate; Enzyme N6-(lipoyl)lysine; Enzyme N6-(dihydrolipoyl)lysine; [Dihydrolipoyllysine-residue acetyltransferase] S-acetyldihydrolipoyllysine

Name of this pathway: Glycolysis / Gluconeogenesis - Staphylococcus aureus subsp. aureus ED133
KEGG pathway sue00010
Class: Metabolism > Carbohydrate metabolism

Glycolysis is the process of converting glucose into pyruvate and generating small amounts of ATP (energy) and NADH (reducing power). It is a central pathway that produces important precursor metabolites: six-carbon compounds of glucose-6P and fructose-6P and three-carbon compounds of glycerone-P, glyceraldehyde-3P, glycerate-3P, phosphoenolpyruvate, and pyruvate. Acetyl-CoA, another important precursor metabolite, is produced by oxidative decarboxylation of pyruvate. When the enzyme genes of this pathway are examined in completely sequenced genomes, the reaction steps of three-carbon compounds from glycerone-P to pyruvate form a conserved core module, which is found in almost all organisms and which sometimes contains operon structures in bacterial genomes. Gluconeogenesis is a synthesis pathway of glucose from noncarbohydrate precursors. It is essentially a reversal of glycolysis with minor variations of alternative paths.

[Modules complete in this genome]
Glycolysis, core module involving three-carbon compounds (M00002)
Gluconeogenesis, oxaloacetate => fructose-6P (M00003)
Glycolysis (Embden-Meyerhof pathway), glucose => pyruvate (M00001)
Pyruvate oxidation, pyruvate => acetyl-CoA (M00307)

[Related pathways]
Citrate cycle (TCA cycle); Pentose phosphate pathway; Starch and sucrose metabolism; Pyruvate metabolism; Propanoate metabolism; Carbon fixation by Calvin cycle
